Path2Models BMID000000140820: Fructose and mannose metabolism
Organism: Coxiella burnetii (strain CbuK_Q154)
14 reactions and 20 genes.
The model assigns no subsystems; reactions are grouped by the KEGG pathway of their KEGG reaction, so a group may be only a fragment of its pathway. Arrows are two-way because the pipeline did not curate directions.

1. D-fructose-1,6-bisphosphate D-glyceraldehyde-3-phosphate-lyase (glycerone-phosphate-forming) (MNXR2184_i), EC 4.1.2.13
   D-fructofuranose 1,6-bisphosphate(4-) <-> D-glyceraldehyde 3-phosphate + glycerone phosphate  (intracellular)
   Genes: CbuK_0230 or CbuK_1341 or MetaCyc_GHWU_229_MONOMER

2. D-glyceraldehyde-3-phosphate aldose-ketose-isomerase (MNXR5115_i), EC 5.3.1.1
   glycerone phosphate <-> D-glyceraldehyde 3-phosphate  (intracellular)
   Genes: CbuK_0582 or MetaCyc_GHWU_580_MONOMER

3. D-Fructose 1-phosphate D-glyceraldehyde-3-phosphate-lyase (MNXR2185_i), EC 4.1.2.13
   D-glyceraldehyde + glycerone phosphate <-> D-fructofuranose 1-phosphate(2-)  (intracellular)
   Genes: CbuK_0230 or CbuK_1341 or MetaCyc_GHWU_229_MONOMER

4. ATP:D-fructose-6-phosphate 1-phosphotransferase (MNXR39694_i), EC 2.7.1.11
   H(+) + D-fructofuranose 1,6-bisphosphate(4-) + ADP <-> ATP + beta-D-fructofuranose 6-phosphate(2-)  (intracellular)
   Genes: CbuK_0538 or CbuK_1135 or CbuK_1341 or MetaCyc_GHWU_535_MONOMER

5. D-Fructose-1,6-bisphosphate 1-phosphohydrolase (MNXR39683_i), EC 3.1.3.11
   H2O + D-fructofuranose 1,6-bisphosphate(4-) <-> beta-D-fructofuranose 6-phosphate(2-) + phosphate  (intracellular)
   Genes: CbuK_1341 or CbuK_0538 or CbuK_1135 or MetaCyc_GHWU_1338_MONOMER

6. D-mannose-6-phosphate aldose-ketose-isomerase (MNXR35641_i), EC 5.3.1.8
   beta-D-fructofuranose 6-phosphate(2-) <-> D-mannopyranose 6-phosphate(2-)  (intracellular)
   Genes: CbuK_1584 or MetaCyc_GHWU_1580_MONOMER

7. D-mannose 6-phosphate 1,6-phosphomutase (MNXR4351_i), EC 5.4.2.8
   alpha-D-mannose 1-phosphate(2-) <-> D-mannopyranose 6-phosphate(2-)  (intracellular)
   Genes: CbuK_0491 or MetaCyc_GHWU_489_MONOMER

8. diphosphate:D-fructose-6-phosphate 1-phosphotransferase (MNXR39690_i), EC 2.7.1.90
   H(+) + D-fructofuranose 1,6-bisphosphate(4-) + phosphate <-> diphosphate(3-) + beta-D-fructofuranose 6-phosphate(2-)  (intracellular)
   Genes: CbuK_0538 or CbuK_1135 or CbuK_1341 or MetaCyc_GHWU_1133_MONOMER

9. GTP:alpha-D-mannose-1-phosphate guanylyltransferase (MNXR3412_i), EC 2.7.7.13
   H(+) + GTP + alpha-D-mannose 1-phosphate(2-) <-> diphosphate(3-) + GDP-alpha-D-mannose  (intracellular)
   Genes: CbuK_1584 or MetaCyc_GHWU_2022_MONOMER

10. GDP-mannose 4,6-hydro-lyase (GDP-4-dehydro-6-deoxy-D-mannose-forming) (MNXR2783_i), EC 4.2.1.47
   H2O + GDP-4-dehydro-6-deoxy-alpha-D-mannose(2-) <-> GDP-alpha-D-mannose  (intracellular)
   Genes: CbuK_1565 or MetaCyc_GHWU_1561_MONOMER

11. GDP:D-mannose-1-phosphate guanylyltransferase (MNXR55693_i), EC 2.7.7.22
   H(+) + GDP-alpha-D-mannose + phosphate <-> H(+) + GDP(2-) + alpha-D-mannose 1-phosphate(2-)  (intracellular)
   Genes: CbuK_1584

12. alpha-D-Glucose aldose-ketose-isomerase (MNXR59201_i), EC 5.3.1.5
   alpha-D-glucose <-> beta-D-fructofuranose  (intracellular)
   Genes: CbuK_0541

13. GDP-L-fucose:NADP+ 4-oxidoreductase (3,5-epimerizing) (MNXR2597_i), EC 1.1.1.271
   H(+) + GDP-4-dehydro-6-deoxy-alpha-D-mannose(2-) + NADPH <-> GDP-beta-L-fucose(2-) + NADP(+)  (intracellular)
   Genes: CbuK_1566 or MetaCyc_GHWU_1562_MONOMER

14. R02438 (MNXR15054_i)
   L-rhamnofuranose <-> L-rhamnopyranose  (intracellular)

Genes: CbuK_0230, CbuK_1341, MetaCyc_GHWU_229_MONOMER, CbuK_0582, MetaCyc_GHWU_580_MONOMER, CbuK_0538, CbuK_1135, MetaCyc_GHWU_535_MONOMER, MetaCyc_GHWU_1338_MONOMER, CbuK_0541, CbuK_1584, MetaCyc_GHWU_1580_MONOMER, CbuK_0491, MetaCyc_GHWU_489_MONOMER, CbuK_1566, MetaCyc_GHWU_1562_MONOMER, CbuK_1565, MetaCyc_GHWU_1561_MONOMER, MetaCyc_GHWU_2022_MONOMER, MetaCyc_GHWU_1133_MONOMER